Propanoate metabolism in Bacillus mycoides AH621
Subsystem of AGORA2 Bacillus mycoides AH621, a genome-scale metabolic model of Bacillus mycoides AH621, version 2.01. It holds 15 reactions and 40 genes.

reaction | equation | compartment | EC | gene rule | PMID
2HBO: 2-Hydroxybutyrate:NAD+ Oxidoreductase | 2-Hydroxybutyrate + NAD+ ⇌ 2-Oxobutanoate + H+ + NADH | cytosol | 1.1.1.27 | BCERE0007_RS23135 or WP_002012312.1 or WP_002015947.1 or BCERE0007_RS22455 or BCERE0007_RS08980 or WP_002089250.1 | -
OBTFL: 2-Oxobutanoate formate lyase | 2-Oxobutanoate + CoA → Formate + Propanoyl-CoA | cytosol | 2.3.1.54 | BCERE0007_RS02265 | -
MCITS: 2-Methylcitrate Synthase | H2O + Oxaloacetate + Propanoyl-CoA → 2-methylcitrate(3-) + CoA + H+ | cytosol | 2.3.3.5 | BCERE0007_RS10630 or BCERE0007_RS05475 | -
MCITD: 2-methylcitrate dehydratase | 2-methylcitrate(3-) → (Z)-but-2-ene-1,2,3-tricarboxylate + H2O | cytosol | 4.2.1.79 | BCERE0007_RS10635 or WP_002012735.1 | -
MICITDr: 2-Methylisocitrate Dehydratase | (Z)-but-2-ene-1,2,3-tricarboxylate + H2O ⇌ (2S,3R)-3-hydroxybutane-1,2,3-tricarboxylate | cytosol | 4.2.1.99 | BCERE0007_RS16210 | -
MCITL2: methylisocitrate lyase | (2S,3R)-3-hydroxybutane-1,2,3-tricarboxylate ⇌ Pyruvate + Succinate | cytosol | 4.1.3.30 | BCERE0007_RS10640 or WP_002012736.1 | -
MALCOAPYRCT: Malonyl CoA pyruvate carboxytransferase | Malonyl-CoA + Pyruvate ⇌ Acetyl-CoA + Oxaloacetate | cytosol | - | WP_002128846.1 or BCERE0007_RS17770 | -
PYRCT: S 2 Methyl 3 oxopropanoyl CoA pyruvate carboxyltransferase | (S)-methylmalonyl-CoA(5-) + Pyruvate ⇌ Oxaloacetate + Propanoyl-CoA | cytosol | - | BCERE0007_RS17770 or WP_002128846.1 | -
PTA2: Phosphate acetyltransferase | phosphate + Propanoyl-CoA → CoA + Propanoyl phosphate | cytosol | 2.3.1.8 | BCERE0007_RS24930 or WP_002016367.1 | -
PPAKr: Propionate kinase | ADP + Propanoyl phosphate ⇌ ATP + Propionate | cytosol | 2.7.2.1 | BCERE0007_RS21345 or WP_002015546.1 | -
ACCOAL: Acetate Coenzyme A Ligase (ADP-Forming) | ATP + CoA + Propionate → ADP + phosphate + Propanoyl-CoA | cytosol | 6.2.1.13 | unknown gene and BCERE0007_RS21495 | -
AACOAT: Acetoacetyl Coenzyme A:Acetate Coa-Transferase | Acetoacetate + ATP + CoA → Acetoacetyl-CoA + AMP + Diphosphate | cytosol | 6.2.1.16 | BCERE0007_RS27665 and (BCERE0007_RS20730 or BCERE0007_RS16150 or BCERE0007_RS04315 or WP_002014264.1 or WP_002165019.1 or BCERE0007_RS15385 or WP_002011193.1 or BCERE0007_RS09000 or WP_033715656.1 or BCERE0007_RS05155 or BCERE0007_RS26920) | -
BFAPT: ATP:branched-chain-fatty-acid 1-phosphotransferase | ATP + H+ + Isobutyrate, 2-Methylpropanoate ⇌ 2-Methylpropanoyl phosphate + ADP | cytosol | - | WP_002012217.1 or WP_002088068.1 | -
MCITD2: 2-Hydroxybutane-1,2,4-tricarboxylate hydro-lyase | Homocitrate ⇌ H2O + cis-Homoaconitate (iAF692) | cytosol | - | WP_002012383.1 | -
MMSAD5: 3-Oxopropanoate:NADP+ oxidoreductase (decarboxylating, CoA-acetylating) | CoA + 3-oxopropanoate + NADP+ ⇌ H+ + Malonyl-CoA + NADPH | cytosol | - | WP_002014577.1 or WP_002157851.1 or BCERE0007_RS17245 or BCERE0007_RS11050 | -